Organism: Rattus norvegicus
Category: Metabolic

## Summary
A triglyceride (TG, triacylglycerol, TAG, or triacylglyceride) is an ester derived from glycerol and three fatty acids. Triglycerides are the main constituents of body fat in humans and other animals, as well as vegetable fat. They are also present in the blood to enable the bidirectional transference of adipose fat and blood glucose from the liver, and are a major component of human skin oils (Wikipedia). De novo biosynthesis of triglycerides is also known as the phosphatidic acid pathway, and it is mainly associated with the liver and adipose tissue. All membrane-localized enzymes are coloured dark green in the image. First, dihydroxyacetone phosphate (or glycerone phosphate) from glycolysis is used by the cytosolic enzyme glycerol-3-phosphate dehydrogenase [NAD(+)] to synthesize sn-glycerol 3-phosphate. Second, the mitochondrial outer membrane enzyme glycerol-3-phosphate acyltransferase esterifies an acyl-group to the sn-1 position of sn-glycerol 3-phosphate to form 1-acyl-sn-glycerol 3-phosphate (lysophosphatidic acid or LPA). The next three steps are localized to the endoplasmic reticulum membrane. The enzyme 1-acyl-sn-glycerol-3-phosphate acyltransferase converts LPA into phosphatidic acid (1,2-diacyl-sn-glycerol 3-phosphate) by esterifying an acyl-group to the sn-2 position of the glycerol backbone. Next, magnesium-dependent phosphatidate phosphatase catalyzes the conversion of phosphatidic acid into diacylglycerol. Last, the enzyme diacylglycerol O-acyltransferase synthesizes triacylglycerol from diacylglycerol and a fatty acyl-CoA.

## Reactions and transport
1. NADH + Dihydroxyacetone phosphate + Hydrogen Ion => NAD + Glycerol 3-phosphate; enzyme: Glycerol-3-phosphate dehydrogenase [NAD(+)], cytoplasmic (Gpd1l)
2. Arachidonyl-CoA + Glycerol 3-phosphate => Coenzyme A + LPA(20:4(5Z,8Z,11Z,14Z)/0:0); enzyme: Glycerol-3-phosphate acyltransferase 2, mitochondrial (Gpat2)
3. Transport: LPA(20:4(5Z,8Z,11Z,14Z)/0:0) [Mitochondrial Outer Membrane] => LPA(20:4(5Z,8Z,11Z,14Z)/0:0) [Endoplasmic Reticulum Membrane]
4. LPA(20:4(5Z,8Z,11Z,14Z)/0:0) + Erucoyl-CoA => Coenzyme A + PA(20:4(5Z,8Z,11Z,14Z)/22:1(13Z)); enzyme: 1-acylglycerol-3-phosphate O-acyltransferase 1
5. PA(20:4(5Z,8Z,11Z,14Z)/22:1(13Z)) + Water => DG(20:4(5Z,8Z,11Z,14Z)/22:1(13Z)/0:0) + Phosphate; enzyme: Lipin 2
6. Docosahexaenoyl-CoA + DG(20:4(5Z,8Z,11Z,14Z)/22:1(13Z)/0:0) => Coenzyme A + TG(20:4(5Z,8Z,11Z,14Z)/22:1(13Z)/22:6(4Z,7Z,10Z,13Z,16Z,19Z)); enzyme: Diacylglycerol O-acyltransferase (Dgat1)

## Linked pathways
Glycolysis via Dihydroxyacetone phosphate

## Proteins
Glycerol-3-phosphate dehydrogenase [NAD(+)] (Gpd1l, D3ZAP9); Glycerol-3-phosphate acyltransferase 2, mitochondrial (Gpat2, D3ZI76); 1-acylglycerol-3-phosphate O-acyltransferase 1; Lipin 2; Diacylglycerol O-acyltransferase 1 (Dgat1, Q9ERM3)

## Metabolites
Arachidonyl-CoA; Coenzyme A; DG(20:4(5Z,8Z,11Z,14Z)/22:1(13Z)/0:0); Dihydroxyacetone phosphate; Docosahexaenoyl-CoA; Erucoyl-CoA; Glycerol 3-phosphate; Hydrogen Ion; LPA(20:4(5Z,8Z,11Z,14Z)/0:0); NAD; NADH; PA(20:4(5Z,8Z,11Z,14Z)/22:1(13Z)); Phosphate; TG(20:4(5Z,8Z,11Z,14Z)/22:1(13Z)/22:6(4Z,7Z,10Z,13Z,16Z,19Z)); Water

Pathway: De Novo Triacylglycerol Biosynthesis TG(20:4(5Z,8Z,11Z,14Z)/22:1(13Z)/22:6(4Z,7Z,10Z,13Z,16Z,19Z)) (SMP0092108, PW093129)